reductive TCA cycle II in an organism or community that the file does not name
Subsystem of filtered-Reactions.tbl (DriesClose/Validation-PaRMMoSaHN), a genome-scale metabolic model of an organism or community that the file does not name. It holds 9 reactions and 3 genes.

1. (S)-malate hydro-lyase (fumarate-forming) (rxn00799_c0), EC 4.2.1.2
   L-Malate <=> H2O + Fumarate  (cytosol)

2. citrate hydroxymutase (rxn00973_c0), EC 4.2.1.3, 4.2.1.4
   Citrate <=> Isocitrate  (cytosol)
   Genes: KDHFCO_03380

3. isocitrate hydro-lyase (cis-aconitate-forming) (rxn01388_c0), EC 4.2.1.3, 4.2.1.4
   Isocitrate <=> H2O + cis-Aconitate  (cytosol)
   Genes: KDHFCO_03380

4. citrate hydro-lyase (cis-aconitate-forming) (rxn00974_c0), EC 4.2.1.3, 4.2.1.4
   Citrate <=> H2O + cis-Aconitate  (cytosol)
   Genes: KDHFCO_03380

5. isocitrate hydro-lyase (cis-aconitate-forming) (rxn15280_c0), EC 4.2.1.3, 4.2.1.4
   D-threo-Isocitric acid <=> H2O + cis-Aconitate  (cytosol)
   Genes: KDHFCO_03380

6. isocitrate hydro-lyase (cis-aconitate-forming) (rxn15281_c0), EC 4.2.1.3, 4.2.1.4
   D-erythro-Isocitric acid <=> H2O + cis-Aconitate  (cytosol)
   Genes: KDHFCO_03380

7. rxn11735 (rxn11735_c0), EC 6.4.1.7
   ATP + 2-Oxoglutarate + H2CO3 => Phosphate + H+ + ADP + Oxalosuccinate  (cytosol)
   Genes: KDHFCO_03370 or KDHFCO_09230

8. citrate hydroxymutase (rxn15171_c0), EC 4.2.1.3, 4.2.1.4
   Citrate <=> D-threo-Isocitric acid  (cytosol)
   Genes: KDHFCO_03380

9. citrate hydroxymutase (rxn15172_c0), EC 4.2.1.3, 4.2.1.4
   Citrate <=> D-erythro-Isocitric acid  (cytosol)
   Genes: KDHFCO_03380